Leaf427 (apachecolab/GEM-Generation-Pipeline): Aminosugar metabolism
Organism: an organism or community that the file does not name
10 reactions and 10 genes.

- N-Acetyl-D-glucosamine + ATP → N-Acetyl-D-glucosamine 6-phosphate + ADP + H+ in the cytosol. N-acetylglucosamine kinase (EC 2.7.1.59), encoded by WP_056695266.1 or WP_056697098.1. Rhea 17417, 17418; KEGG R01201; MetaNetX MNXR190109.
- N-Acetyl-D-glucosamine 6-phosphate + H_2O → Acetate + D-Glucosamine 6-phosphate in the cytosol. N-acetylglucosamine-6-phosphate deacetylase (EC 3.5.1.25), encoded by WP_056693024.1 or WP_056697095.1. Rhea 22936, 22937; KEGG R02059; MetaNetX MNXR190617.
- D-Glucosamine 6-phosphate + H_2O → D-Fructose 6-phosphate + Ammonium in the cytosol. Glucosamine-6-phosphate deaminase (EC 3.5.99.6), encoded by WP_056695271.1. KEGG R00765; MetaNetX MNXR115917.
- D-Fructose 6-phosphate + L-Glutamine → D-Glucosamine 6-phosphate + L-Glutamate in the cytosol. Glutamine-fructose-6-phosphate transaminase (EC 2.6.1.16), encoded by WP_056691210.1 or WP_056695271.1 or WP_056697378.1. KEGG R00768; MetaNetX MNXR144996.
- N-Acetyl-D-mannosamine 6-phosphate ⇌ N-Acetyl-D-glucosamine 6-phosphate in the cytosol. N-acetylmannosamine 6-phosphate epimerase (EC 5.1.3.9), no gene assigned. Rhea 25257, 25258; KEGG R02087; MetaNetX MNXR95804.
- N-Acetyl-D-mannosamine + ATP → N-Acetyl-D-mannosamine 6-phosphate + ADP + H+ in the cytosol. N-acetyl-D-mannosamine kinase (EC 2.7.1.60), encoded by WP_056695266.1 or WP_056699269.1. Rhea 25253, 25254; KEGG R02705; MetaNetX MNXR190176.
- N-Acetyl-D-glucosamine 1-phosphate + H+ + UTP → Diphosphate + UDP-N-acetyl-D-glucosamine in the cytosol. UDP-N-acetylglucosamine diphosphorylase (EC 2.7.7.23), encoded by WP_056691207.1. KEGG R00416; MetaNetX MNXR106519.
- Phosphoenolpyruvate + UDP-N-acetyl-D-glucosamine → Phosphate + UDP-N-acetyl-3-O-(1-carboxyvinyl)-D-glucosamine in the cytosol. UDP-N-acetylglucosamine 1-carboxyvinyltransferase (EC 2.5.1.7), encoded by WP_056688493.1. Rhea 18681, 18682; KEGG R00660; MetaNetX MNXR146653.
- Phosphoenolpyruvate + UDP-N-acetyl-D-glucosamine → Phosphate + UDP-N-acetyl-3-O-(1-carboxyvinyl)-D-glucosamine in the cytosol. UDP-N-acetylglucosamine 1-carboxyvinyltransferase, encoded by WP_056688493.1. KEGG R00660; MetaNetX MNXR146653.
- N-Acetyl-D-glucosamine 1-phosphate + H+ + UTP ⇌ Diphosphate + UDP-N-acetyl-D-galactosamine in the cytosol. UDP N acetylglucosamine diphosphorylase (EC 2.7.7.23), encoded by WP_056691207.1. MetaNetX MNXR146678.

Genes: WP_056695266.1, WP_056697098.1, WP_056693024.1, WP_056697095.1, WP_056699269.1, WP_056695271.1, WP_056691210.1, WP_056697378.1, WP_056688493.1, WP_056691207.1